Nucleotide metabolism - Enterococcus faecium ATCC 8459 = NRRL B-2354
KEGG pathway efm01232
Organism: Enterococcus faecium ATCC 8459 = NRRL B-2354 (Prokaryotes > Bacteria > Bacilli > Enterococcus)
Derived from the reference map by orthology, which does not show that the pathway is active here.
Class: Pathway map

[Deoxyribonucleotide biosynthesis, ADP/GDP/CDP/UDP => dATP/dGTP/dCTP/dUTP (module M00053, complete in this genome)]
1) ADP => dADP. dADP + Thioredoxin disulfide + H2O <=> Thioredoxin + ADP (R02017, EC 1.17.4.1). Catalysed by ribonucleoside-diphosphate reductase alpha chain: M7W_2401, M7W_57; ribonucleoside-diphosphate reductase beta chain: M7W_2402.
2) dADP <=> dATP. ATP + dADP <=> ADP + dATP (R01137, EC 2.7.4.6). Catalysed by nucleoside-diphosphate kinase: M7W_803.
3) New starting compound: GDP => dGDP. dGDP + Thioredoxin disulfide + H2O <=> GDP + Thioredoxin (R02019, EC 1.17.4.1). Catalysed by ribonucleoside-diphosphate reductase alpha chain: M7W_2401, M7W_57; ribonucleoside-diphosphate reductase beta chain: M7W_2402.
4) dGDP <=> dGTP. ATP + dGDP <=> ADP + dGTP (R01857, EC 2.7.4.6). Catalysed by nucleoside-diphosphate kinase: M7W_803.
5) New starting compound: CDP => dCDP. dCDP + Thioredoxin disulfide + H2O <=> Thioredoxin + CDP (R02024, EC 1.17.4.1). Catalysed by ribonucleoside-diphosphate reductase alpha chain: M7W_2401, M7W_57; ribonucleoside-diphosphate reductase beta chain: M7W_2402.
6) dCDP <=> dCTP. ATP + dCDP <=> ADP + dCTP (R02326, EC 2.7.4.6). Catalysed by nucleoside-diphosphate kinase: M7W_803.
7) New starting compound: UDP <=> dUDP. dUDP + Thioredoxin disulfide + H2O <=> Thioredoxin + UDP (R02018, EC 1.17.4.1). Catalysed by ribonucleoside-diphosphate reductase alpha chain: M7W_2401, M7W_57; ribonucleoside-diphosphate reductase beta chain: M7W_2402.
8) dUDP <=> dUTP. ATP + dUDP <=> ADP + dUTP (R02331, EC 2.7.4.6). Catalysed by nucleoside-diphosphate kinase: M7W_803.

[Pyrimidine deoxyribonucleotide biosynthesis, UDP => dTTP (module M00938, complete in this genome)]
1) UDP <=> dUDP. Reaction R02018 (M7W_2401, M7W_57, M7W_2402), as in step 7 of module M00053.
2) dUDP <=> dUTP. Reaction R02331 (M7W_803), as in step 8 of module M00053.
3) dUTP => dUMP. dUTP + H2O <=> dUMP + Diphosphate (R02100, EC 3.6.1.23). Catalysed by dUTP diphosphatase: M7W_2620.
4) dUMP => dTMP. dUMP + 5,10-Methylenetetrahydrofolate <=> Dihydrofolate + dTMP (R02101, EC 2.1.1.45). Catalysed by thymidylate synthase: M7W_1628.
5) dTMP => dTDP. ATP + dTMP <=> ADP + dTDP (R02094, EC 2.7.4.9). Catalysed by dTMP kinase: M7W_2159.
6) dTDP <=> dTTP. ATP + dTDP <=> ADP + dTTP (R02093, EC 2.7.4.6). Catalysed by nucleoside-diphosphate kinase: M7W_803.

[Guanine ribonucleotide biosynthesis, IMP => GDP,GTP (module M00050, complete in this genome)]
1) IMP => Xanthosine 5'-phosphate. IMP + NAD+ + H2O <=> Xanthosine 5'-phosphate + NADH + H+ (R01130, EC 1.1.1.205). Catalysed by IMP dehydrogenase: M7W_2703.
2) Xanthosine 5'-phosphate => GMP. ATP + Xanthosine 5'-phosphate + Ammonia <=> AMP + Diphosphate + GMP (R01230, EC 6.3.5.2). Catalysed by GMP synthase (glutamine-hydrolysing): M7W_256. Alternatively: ATP + Xanthosine 5'-phosphate + L-Glutamine + H2O <=> AMP + Diphosphate + GMP + L-Glutamate (R01231, EC 6.3.5.2). Catalysed by GMP synthase (glutamine-hydrolysing): M7W_256.
3) GMP <=> GDP. ATP + GMP <=> ADP + GDP (R00332, EC 2.7.4.8). Catalysed by guanylate kinase: M7W_1919, M7W_2582.
4) GDP <=> GTP. ATP + GDP <=> ADP + GTP (R00330, EC 2.7.4.6). Catalysed by nucleoside-diphosphate kinase: M7W_803.

[Pyrimidine ribonucleotide biosynthesis, UMP => UDP/UTP,CDP/CTP (module M00052, complete in this genome)]
1) UMP <=> UDP. ATP + UMP <=> ADP + UDP (R00158, EC 2.7.4.22). Catalysed by uridylate kinase: M7W_1189.
2) UDP <=> UTP. ATP + UDP <=> ADP + UTP (R00156, EC 2.7.4.6). Catalysed by nucleoside-diphosphate kinase: M7W_803.
3) UTP => CTP. ATP + UTP + Ammonia <=> ADP + Orthophosphate + CTP (R00571, EC 6.3.4.2). Catalysed by CTP synthase: M7W_2179. Alternatively: ATP + UTP + L-Glutamine + H2O <=> ADP + Orthophosphate + CTP + L-Glutamate (R00573, EC 6.3.4.2). Catalysed by CTP synthase: M7W_2179.
4) CTP <=> CDP. ATP + CDP <=> ADP + CTP (R00570, EC 2.7.4.6). Catalysed by nucleoside-diphosphate kinase: M7W_803.

[Adenine ribonucleotide biosynthesis, IMP => ADP,ATP (module M00049, complete in this genome)]
1) IMP => N6-(1,2-Dicarboxyethyl)-AMP. GTP + IMP + L-Aspartate <=> GDP + Orthophosphate + N6-(1,2-Dicarboxyethyl)-AMP (R01135, EC 6.3.4.4). Catalysed by adenylosuccinate synthase: M7W_235.
2) N6-(1,2-Dicarboxyethyl)-AMP => AMP. N6-(1,2-Dicarboxyethyl)-AMP <=> Fumarate + AMP (R01083, EC 4.3.2.2). Catalysed by adenylosuccinate lyase: M7W_1703.
3) AMP <=> ADP. ATP + AMP <=> 2 ADP (R00127, EC 2.7.4.3). Catalysed by adenylate kinase: M7W_300.
4) ADP <=> ATP. ATP + NDP <=> ADP + Nucleoside triphosphate (R00331, EC 2.7.4.6). Catalysed by nucleoside-diphosphate kinase: M7W_803.

[Further reactions]
* Adenine => Hypoxanthine. Adenine + H2O <=> Hypoxanthine + Ammonia (R01244, EC 3.5.4.2). Catalysed by adenine deaminase: M7W_2479.
* Hypoxanthine => IMP. IMP + Diphosphate <=> Hypoxanthine + 5-Phospho-alpha-D-ribose 1-diphosphate (R01132, EC 2.4.2.8). Catalysed by hypoxanthine phosphoribosyltransferase: M7W_2557.
* GMP => IMP. IMP + Ammonia + NADP+ <=> GMP + NADPH + H+ (R01134, EC 1.7.1.7). Catalysed by GMP reductase: M7W_1721.
* Guanine => GMP. GMP + Diphosphate <=> Guanine + 5-Phospho-alpha-D-ribose 1-diphosphate (R01229, EC 2.4.2.22, 2.4.2.8). Catalysed by hypoxanthine phosphoribosyltransferase: M7W_2557; xanthine phosphoribosyltransferase: M7W_1699.
* dGMP <=> dGDP. ATP + dGMP <=> ADP + dGDP (R02090, EC 2.7.4.8). Catalysed by guanylate kinase: M7W_1919, M7W_2582.
* Uracil => UMP. UMP + Diphosphate <=> Uracil + 5-Phospho-alpha-D-ribose 1-diphosphate (R00966, EC 2.4.2.9). Catalysed by uracil phosphoribosyltransferase: M7W_2311; pyrimidine operon attenuation protein / uracil phosphoribosyltransferase: M7W_1856.
* Uridine => UMP. ATP + Uridine <=> ADP + UMP (R00964, EC 2.7.1.48). Catalysed by uridine kinase: M7W_394.
* Uridine => UMP. GTP + Uridine <=> GDP + UMP (R00968, EC 2.7.1.48). Catalysed by uridine kinase: M7W_394.
* Uridine <=> Uracil. Uridine + Orthophosphate <=> Uracil + alpha-D-Ribose 1-phosphate (R01876, EC 2.4.2.2). Catalysed by pyrimidine-nucleoside phosphorylase: M7W_261.
* Cytidine => CMP. ATP + Cytidine <=> ADP + CMP (R00513, EC 2.7.1.48). Catalysed by uridine kinase: M7W_394.
* CMP <=> CDP. ATP + CMP <=> ADP + CDP (R00512, EC 2.7.4.25). Catalysed by CMP/dCMP kinase: M7W_1614.
* Cytidine => CMP. GTP + Cytidine <=> GDP + CMP (R00517, EC 2.7.1.48). Catalysed by uridine kinase: M7W_394.
* Cytidine => Uridine. Cytidine + H2O <=> Uridine + Ammonia (R01878, EC 3.5.4.5). Catalysed by cytidine deaminase: M7W_263.
* Cytidine <=> Cytosine. Cytidine + Orthophosphate <=> Cytosine + alpha-D-Ribose 1-phosphate (R02296, EC 2.4.2.2). Catalysed by pyrimidine-nucleoside phosphorylase: M7W_261.
* dCMP => dUMP. dCMP + H2O <=> dUMP + Ammonia (R01663, EC 3.5.4.12). Catalysed by dCMP deaminase: M7W_1744.
* dUMP => dUDP. ATP + dUMP <=> ADP + dUDP (R02098, EC 2.7.4.9). Catalysed by dTMP kinase: M7W_2159.
* Deoxyuridine => dUMP. ATP + Deoxyuridine <=> ADP + dUMP (R02099, EC 2.7.1.21). Catalysed by thymidine kinase: M7W_2318.
* dCMP <=> dCDP. ATP + dCMP <=> ADP + dCDP (R01665, EC 2.7.4.25). Catalysed by CMP/dCMP kinase: M7W_1614.
* Deoxycytidine => Deoxyuridine. Deoxycytidine + H2O <=> Deoxyuridine + Ammonia (R02485, EC 3.5.4.5). Catalysed by cytidine deaminase: M7W_263.
* Thymidine => dTMP. ATP + Thymidine <=> ADP + dTMP (R01567, EC 2.7.1.21). Catalysed by thymidine kinase: M7W_2318.
* Thymidine <=> Thymine. Thymidine + Orthophosphate <=> Thymine + 2-Deoxy-D-ribose 1-phosphate (R01570, EC 2.4.2.2). Catalysed by pyrimidine-nucleoside phosphorylase: M7W_261.
* dTTP => dTMP. dTTP + H2O <=> dTMP + Diphosphate (R11323, EC 3.6.1.-). Catalysed by nucleoside triphosphate pyrophosphatase: M7W_364.
* Xanthine => Xanthosine 5'-phosphate. Xanthosine 5'-phosphate + Diphosphate <=> Xanthine + 5-Phospho-alpha-D-ribose 1-diphosphate (R02142, EC 2.4.2.22, 2.4.2.8). Catalysed by hypoxanthine phosphoribosyltransferase: M7W_2557; xanthine phosphoribosyltransferase: M7W_1699.
* ATP => dATP. ATP + Formate <=> dATP + CO2 + H2O (R11634, EC 1.1.98.6). Catalysed by ribonucleoside-triphosphate reductase (formate): M7W_2151.
* GTP => dGTP. GTP + Formate <=> dGTP + CO2 + H2O (R11633, EC 1.1.98.6). Catalysed by ribonucleoside-triphosphate reductase (formate): M7W_2151.
* UTP => UMP. UTP + H2O <=> UMP + Diphosphate (R00662, EC 3.6.1.-). Catalysed by nucleoside triphosphate pyrophosphatase: M7W_364.
* UTP => dUTP. UTP + Formate <=> dUTP + CO2 + H2O (R11635, EC 1.1.98.6). Catalysed by ribonucleoside-triphosphate reductase (formate): M7W_2151.
* CTP => CMP. CTP + H2O <=> CMP + Diphosphate (R00515, EC 3.6.1.-). Catalysed by nucleoside triphosphate pyrophosphatase: M7W_364.
* CTP => dCTP. CTP + Formate <=> dCTP + CO2 + H2O (R11636, EC 1.1.98.6). Catalysed by ribonucleoside-triphosphate reductase (formate): M7W_2151.
* dIDP <=> dITP. ATP + dIDP <=> ADP + dITP (R03530, EC 2.7.4.6). Catalysed by nucleoside-diphosphate kinase: M7W_803.
* IDP <=> ITP. ATP + IDP <=> ADP + ITP (R00722, EC 2.7.4.6). Catalysed by nucleoside-diphosphate kinase: M7W_803.
* dAMP <=> dADP. ATP + dAMP <=> ADP + dADP (R01547, EC 2.7.4.3). Catalysed by adenylate kinase: M7W_300.

[Modules complete in this genome]
* Adenine ribonucleotide biosynthesis, IMP => ADP,ATP (M00049)
* Guanine ribonucleotide biosynthesis, IMP => GDP,GTP (M00050)
* Pyrimidine ribonucleotide biosynthesis, UMP => UDP/UTP,CDP/CTP (M00052)
* Deoxyribonucleotide biosynthesis, ADP/GDP/CDP/UDP => dATP/dGTP/dCTP/dUTP (M00053)
* Pyrimidine deoxyribonucleotide biosynthesis, UDP => dTTP (M00938)
